E. coli iJR904 (bioasp/meneco-pp), a genome-scale metabolic model of an organism or community that the file does not name: subsystems with one or two reactions
The model file names no subsystems; reactions are grouped by the subsystem or pathway that their identifiers have in BiGG, VMH, KEGG or MetaCyc, so a group may be only a fragment of its pathway.

Alternate Carbon
1. Aconitate isomerase (spontaneous), EC 5.3.3.7
   acon-T ⇌ acon-C  (cytosol)
2. Trans-aconitate methyltransferase, EC 2.1.1.144
   acon-T + S-Adenosyl-L-methionine → E-3-carboxy-2-pentenedioate 6-methyl ester + S-Adenosyl-L-homocysteine  (cytosol)

Biomass and maintenance functions
1. ATP maintenance requirement, EC 3.6.1.15, 3.6.1.3, 3.6.1.5
   ATP C10H12N5O13P3 + H2O → ADP C10H12N5O10P2 + H+ + Phosphate  (cytosol)
2. Nucleoside-triphosphatase (ATP), EC 3.6.1.15, 3.6.1.3, 3.6.1.5
   ATP C10H12N5O13P3 + H2O → ADP C10H12N5O10P2 + H+ + Phosphate  (cytosol)

Glycine, serine and threonine metabolism
1. Betaine-aldehyde dehydrogenase, EC 1.2.1.8
   Betaine aldehyde + H2O + NAD+ → 2 H+ + Glycine betaine + NADH  (cytosol)

ROS Detoxification
1. Catalase, EC 1.11.1.21, 1.11.1.6
   2 Hydrogen peroxide → 2 H2O + O2  (cytosol)
2. Superoxide dismutase, EC 1.15.1.1
   2 H+ + 2 Superoxide anion → Hydrogen peroxide + O2  (cytosol)

Sulfite metabolism
1. Cyanide sulfurtransferase, EC 2.8.1.1
   Hydrogen cyanide + Thiosulfate → Sulfite + Thiocyanate + H+  (cytosol)

Butanoate metabolism
1. HCO3 equilibration reaction, EC 4.2.1.1
   CO2 + H2O ⇌ H+ + Bicarbonate  (cytosol)

Fatty acid oxidation
1. HDCOAI
   Hexadecenoyl-CoA (n-C16:1CoA) → Trans-Hexadec-2-enoyl-CoA  (cytosol)

Ubiquinone and other terpenoid-quinone biosynthesis
1. ICHORSi
   Chorismate → Isochorismate  (cytosol)

Propanoate metabolism
1. MICITD
   Cis-2-Methylaconitate + H2O → Methylisocitrate  (cytosol)

Respiration
1. PPKr
   ATP C10H12N5O13P3 + Phosphate ⇌ ADP C10H12N5O10P2 + Diphosphate  (cytosol)

Selenoamino acid metabolism
1. Selenophosphate synthase, EC 2.7.9.3
   ATP C10H12N5O13P3 + H2O + Selenide → Selenophosphate + Phosphate + AMP C10H12N5O7P  (cytosol)

Sulfur metabolism
1. SULRi
   5 H+ + 3 NADPH + Sulfite → Hydrogen sulfide + 3 NADP+ + 3 H2O  (cytosol)

Cofactor and Prosthetic Group Metabolism
1. Hydrogen peroxide reductase (thioredoxin), EC 1.11.1.15, 1.11.1.16
   Hydrogen peroxide + Reduced thioredoxin → 2 H2O + Oxidized thioredoxin  (cytosol)

Glycine, serine, alanine, and threonine metabolism
1. THRA2i
   athr-L → Acetaldehyde + Glycine  (cytosol)
2. THRAi
   thr-L → Acetaldehyde + Glycine  (cytosol)

Nucleotides and nucleic acids
1. Uricase, EC 1.7.3.3
   2 H2O + O2 + Urate C5H4N4O3 → CO2 + Hydrogen peroxide + Allantoin  (cytosol)